One subsystem of Path2Models BMID000000140599, a genome-scale metabolic model of Deinococcus geothermalis (strain DSM 11300): 9 reactions and 8 genes.
The model assigns no subsystems; reactions are grouped by the KEGG pathway of their KEGG reaction, so a group may be only a fragment of its pathway. Arrows are two-way because the pipeline did not curate directions.

reaction | equation | compartment | EC | gene rule | PMID
6-phospho-D-gluconate:NADP+ 2-oxidoreductase (decarboxylating) | CO(2) + D-ribulose 5-phosphate(2-) + NADPH <-> 6-phosphonatooxy-D-gluconate + NADP(+) | intracellular | 1.1.1.-, 1.1.1.44 | Dgeo_1973 or MetaCyc_GHMU_2013_MONOMER | -
D-glucose-6-phosphate:NADP+ 1-oxidoreductase | H(+) + 6-O-phosphono-D-glucono-1,5-lactone + NADPH <-> NADP(+) + beta-D-glucose 6-phosphate(2-) | intracellular | 1.1.1.49 | Dgeo_1974 or MetaCyc_GHMU_2014_MONOMER | -
Isocitrate:NADP+ oxidoreductase (decarboxylating) | CO(2) + 2-oxoglutarate + NADPH <-> NADP(+) + isocitrate(3-) | intracellular | 1.1.1.42 | Dgeo_1166 | -
(5-Glutamyl)-peptide:amino-acid 5-glutamyltransferase | H2O + R-S-Glutathione <-> H(+) + R-S-Cysteinylglycine + L-glutamate | intracellular | 2.3.2.2 | Dgeo_1141 | -
glutathione gamma-glutamylaminopeptidase | H2O + glutathione <-> L-cysteinylglycine + L-glutamate | intracellular | 2.3.2.2, 3.4.11.4, 3.4.19.13 | Dgeo_1141 | -
glutathione:L-amino-acid 5-glutamyltransferase | H(+) + an L-amino acid + glutathione <-> 5-L-glutamyl amino acid + L-cysteinylglycine | intracellular | 2.3.2.2 | Dgeo_1141 or MetaCyc_GHMU_1163_MONOMER | -
(5-L-Glutamyl)-L-amino-acid 5-glutamyltransferase (cyclizing) | H(+) + an L-amino acid + 5-oxo-L-prolinate <-> 5-L-glutamyl amino acid | intracellular | 2.3.2.4 | - | -
L-cysteinylglycine dipeptidase | H2O + L-cysteinylglycine <-> glycine + L-cysteine zwitterion | intracellular | 3.4.11.1, 3.4.11.2, 3.4.11.23, 3.4.13.-, 3.4.13.18, 3.4.13.3 | - | -
5-oxo-L-proline amidohydrolase (ATP-hydrolysing) | 2 H2O + ATP + 5-oxo-L-prolinate <-> H(+) + ADP + L-glutamate + phosphate | intracellular | 3.5.2.9 | MetaCyc_GHMU_2445_MONOMER | -

Genes: Dgeo_1973, MetaCyc_GHMU_2013_MONOMER, Dgeo_1974, MetaCyc_GHMU_2014_MONOMER, Dgeo_1141, Dgeo_1166, MetaCyc_GHMU_1163_MONOMER, MetaCyc_GHMU_2445_MONOMER

Subsystem: Glutathione metabolism